One subsystem of Lactobacillus plantarum strain D13 (Tjmoutinho/Lactobacillus), a genome-scale metabolic model of Lactiplantibacillus plantarum: 4 reactions and 1 gene.
The model file names no subsystems; reactions are grouped by the subsystem or pathway that their identifiers have in BiGG, VMH, KEGG or MetaCyc, so a group may be only a fragment of its pathway.

reaction | equation | compartment | EC | gene rule | PMID
rxn07312 | S-Adenosyl-L-methionine + Cycloartenol <-> S-Adenosyl-homocysteine + H+ + 24-Methylenecycloartanol | cytosol | 2.1.1.41 | 1590_._594_._peg_._1516 | -
S-Adenosyl-L-methionine:zymosterol C-methyltransferase | S-Adenosyl-L-methionine + Zymosterol <-> S-Adenosyl-homocysteine + H+ + Fecosterol | cytosol | 2.1.1.41 | 1590_._594_._peg_._1516 | -
(S)-2,3-Epoxysqualene mutase (cyclizing, lanosterol-forming) | Lanosterol -> Squalene 2,3-oxide | cytosol | 5.4.99.7 | - | -
squalene,NADPH:oxygen oxidoreductase (2,3-epoxidizing) | H2O + NADP + Squalene 2,3-oxide -> NADPH + O2 + H+ + Supraene | cytosol | 1.14.13.132, 1.14.99.7 | - | -

Subsystem: Steroid biosynthesis